AGORA2 Escherichia coli p0305293 8: Pentose phosphate pathway
Organism: Escherichia coli p0305293 8
28 reactions and 24 genes.

- 5-Dehydro-D-gluconate + H+ + NADPH <-> D-gluconate + NADP+ in the cytosol. 5-dehydro-D-gluconate reductase (EC 1.1.1.69), no gene assigned.
- ATP + D-gluconate -> 6-Phospho-D-gluconate + ADP + H+ in the cytosol. gluconokinase (EC 2.7.1.12), encoded by ECP03052938_RS20760.
- 6-Phospho-D-gluconate -> 2-Dehydro-3-deoxy-D-gluconate 6-phosphate + H2O in the cytosol. 6-phosphogluconate dehydratase (EC 4.2.1.12), encoded by 1116096.3.2423_2.peg.
- 2-Dehydro-3-deoxy-D-gluconate 6-phosphate -> Glyceraldehyde 3-phosphate + Pyruvate in the cytosol. 2-dehydro-3-deoxy-phosphogluconate aldolase (EC 4.1.2.14), no gene assigned.
- 2-deoxy-D-ribose 5-phosphate(2-) <-> Acetaldehyde + Glyceraldehyde 3-phosphate in the cytosol. 2-Deoxy-D-ribose-5-phosphate acetaldehyde-lyase (EC 4.1.2.4), encoded by ECP03052938_RS26065.
- Glyceraldehyde 3-phosphate + Sedoheptulose 7-phosphate <-> D-Erythrose 4-phosphate + D-Fructose 6-phosphate in the cytosol. Transaldolase (EC 2.2.1.2), encoded by 1116096.3.3067_41.peg or 1116096.3.4688_41.peg or 1116096.3.525_41.peg.
- Sedoheptulose 1,7-bisphosphate <-> Dihydroxyacetone phosphate + D-Erythrose 4-phosphate in the cytosol. Sedoheptulose 1,7-bisphosphate D-glyceraldehyde-3-phosphate-lyase (EC 4.1.2.13), encoded by (ECP03052938_RS00705 or ECP03052938_RS17975) or ECP03052938_RS13715.
- D-Erythrose 4-phosphate + D-xylulose 5-phosphate(2-) <-> D-Fructose 6-phosphate + Glyceraldehyde 3-phosphate in the cytosol. Transketolase (EC 2.2.1.1), encoded by 1116096.3.3068_42.peg or 1116096.3.3589_42.peg.
- alpha-D-Ribose 5-phosphate + D-xylulose 5-phosphate(2-) <-> Glyceraldehyde 3-phosphate + Sedoheptulose 7-phosphate in the cytosol. Transketolase (EC 2.2.1.1), encoded by 1116096.3.3068_42.peg or 1116096.3.3589_42.peg.
- ATP + Sedoheptulose 7-phosphate -> ADP + H+ + Sedoheptulose 1,7-bisphosphate in the cytosol. ATPSedoheptulose 7-phosphate 1-phosphotransferase (EC 2.7.1.11), encoded by ECP03052938_RS23390.
- 6-Phospho-D-gluconate + NADP+ -> CO2 + NADPH + D-ribulose 5-phosphate(2-) in the cytosol. Phosphogluconate Dehydrogenase (EC 1.1.1.351, 1.1.1.44), encoded by 1116096.3.2608_18.peg.
- D-ribulose 5-phosphate(2-) <-> D-xylulose 5-phosphate(2-) in the cytosol. Ribulose 5-Phosphate 3-Epimerase (EC 5.1.3.1), encoded by ECP03052938_RS20495.
- alpha-D-Ribose 5-phosphate <-> D-ribulose 5-phosphate(2-) in the cytosol. Ribose-5-Phosphate Isomerase (EC 5.3.1.6), encoded by 1116096.3.4837_40.peg.
- ATP + 2-deoxy-D-ribose -> 2-deoxy-D-ribose 5-phosphate(2-) + ADP + H+ in the cytosol. Deoxyribokinase (EC 2.7.1.15), encoded by ECP03052938_RS22545.
- 2-Deoxy-D-ribose 1-phosphate <-> 2-deoxy-D-ribose 5-phosphate(2-) in the cytosol. 2-Deoxy-D-Ribose 1-Phosphate 1, 5-Phosphomutase Ec:5.4.2.7, encoded by ECP03052938_RS26075.
- beta-D-glucose 6-phosphate + NADP+ <-> 6-phospho-D-glucono-1,5-lactone + H+ + NADPH in the cytosol. beta-D-Glucose-6-phosphateNADP+ 1-oxoreductase (EC 1.1.1.49), encoded by 1116096.3.2424_46.peg.
- 6-phospho-D-glucono-1,5-lactone + H2O -> 6-Phospho-D-gluconate + H+ in the cytosol. 6-Phosphogluconolactonase (EC 3.1.1.31), encoded by 1116096.3.1170_32.peg.
- D-Glucose 6-phosphate + NADP+ -> 6-phospho-D-glucono-1,5-lactone + H+ + NADPH in the cytosol. glucose 6-phosphate dehydrogenase, encoded by 1116096.3.2424_46.peg.
- D-glucose [periplasm] + H2O [periplasm] + Ubiquinone-8 [cytosol] -> D-gluconate [periplasm] + H+ [periplasm] + Ubiquinol-8 [cytosol]. Glucose dehydrogenase (ubiquinone-8 as acceptor), periplasmatic, no gene assigned.
- beta D-glucose + Menaquinone 8 <-> Gluconolactone + Menaquinol 8 in the cytosol. beta-D-Glucose:quinone 1-oxoreductase (menaquinone), encoded by 1116096.3.438_17.peg.
- beta D-glucose + Ubiquinone-8 -> Gluconolactone + Ubiquinol-8 in the cytosol. beta-D-Glucose:quinone 1-oxoreductase (ubiquinone), irreversible, encoded by 1116096.3.438_17.peg.
- 5-Dehydro-D-gluconate + H+ + NADH <-> L-Idonate + NAD+ in the cytosol. L-idonate 5-dehydrogenase (EC 1.1.1.264), no gene assigned.
- alpha-D-Ribose 1-phosphate <-> alpha-D-Ribose 5-phosphate in the cytosol. Phosphopentomutase (EC 5.4.2.-, 5.4.2.2, 5.4.2.7), encoded by ECP03052938_RS26075.
- ATP + alpha-D-Ribose 5-phosphate <-> AMP + H+ + 5-Phospho-alpha-D-ribose 1-diphosphate in the cytosol. Phosphoribosylpyrophosphate Synthetase (EC 2.7.6.1), encoded by ECP03052938_RS08580.
- ATP + D-ribose -> ADP + H+ + alpha-D-Ribose 5-phosphate in the cytosol. Ribokinase (EC 2.7.1.15), encoded by ECP03052938_RS22545.
- ATP + D-ribulose -> ADP + H+ + D-ribulose 5-phosphate(2-) in the cytosol. D-Ribulokinase (EC 2.7.1.47), encoded by ECP03052938_RS01925 or ECP03052938_RS17265.
- ATP + L-Ribulose -> ADP + H+ + L-Ribulose 5-phosphate in the cytosol. L-ribulokinase (L-ribulose) (EC 2.7.1.16), encoded by ECP03052938_RS01925.
- ATP + D-xylulose -> ADP + H+ + D-xylulose 5-phosphate(2-) in the cytosol. Xylulokinase (EC 2.7.1.17), encoded by ECP03052938_RS21495.

Genes: ECP03052938_RS22545, ECP03052938_RS26065, 1116096.3.2423_2.peg, ECP03052938_RS00705, ECP03052938_RS17975, ECP03052938_RS13715, 1116096.3.2424_46.peg, 1116096.3.2608_18.peg, ECP03052938_RS20760, 1116096.3.438_17.peg, ECP03052938_RS23390, 1116096.3.1170_32.peg, ECP03052938_RS26075, ECP03052938_RS08580, ECP03052938_RS01925, ECP03052938_RS17265, ECP03052938_RS20495, 1116096.3.4837_40.peg, 1116096.3.3067_41.peg, 1116096.3.4688_41.peg, 1116096.3.525_41.peg, 1116096.3.3068_42.peg, 1116096.3.3589_42.peg, ECP03052938_RS21495